One subsystem of AGORA2 Enterococcus casseliflavus EC30, a genome-scale metabolic model of Enterococcus casseliflavus EC30, version 2.01: 6 reactions and 6 genes.

1. Chloramphenicol Microbiota nitroreduction
   Chloramphenicol + H+ + NADPH <=> H2O + NADP+ + Nitrosochloramphenicol  (cytosol)
   Genes: 565652.4.1081.peg

2. Clonazepam Microbiota nitroreduction
   Clonazepam + 3 H+ + 3 NADPH <=> 7-Aminoclonazepam + 2 H2O + 3 NADP+  (cytosol)
   Genes: 565652.4.1081.peg

3. Cytidine Deaminase (Gemcitabine)
   Gemcitabine + H2O + H+ => 2,2-Difluorodeoxyuridine + Ammonium  (cytosol)
   Genes: 565652.4.1453.peg or 565652.4.279.peg

4. Cytosine Deaminase (5-Fluorocytosine)
   5-Fluorocytosine + H2O + H+ => 5-Fluorouracil + Ammonium  (cytosol)
   Genes: 565652.4.2227.peg or 565652.4.922.peg

5. B-Galactosidase (Lactulose), Extracellular
   H2O + Lactulose => D-Fructose + D-Galactose  (extracellular space)
   Genes: 565652.4.318_9.peg

6. Nitrazepam Microbiota nitroreduction
   3 H+ + 3 NADPH + Nitrazepam, Benzalin, Neozepam <=> 7-Amino Nitrozepam + 2 H2O + 3 NADP+  (cytosol)
   Genes: 565652.4.1081.peg

Subsystem: Drug metabolism